Pathway: Butanoate metabolism - Streptomyces sp. ICC1
KEGG pathway stii00650
Organism: Streptomyces sp. ICC1 (Prokaryotes > Bacteria > Actinomycetota > Streptomyces)
The steps and any description are KEGG's general ones. This genome's genes are matched to them by orthology.
Only part of this genome's gene assignments is listed here.
Class: Metabolism > Carbohydrate metabolism

GABA (gamma-Aminobutyrate) shunt (module M00027, partly present)
1) L-Glutamate => 4-Aminobutanoate. Reaction R00261.
2) 4-Aminobutanoate <=> Succinate semialdehyde. 4-Aminobutanoate + 2-Oxoglutarate <=> Succinate semialdehyde + L-Glutamate (R01648, EC 2.6.1.19). Catalysed by 4-aminobutyrate aminotransferase / (S)-3-amino-2-methylpropionate transaminase / 5-aminovalerate transaminase: gabT (DRB96_17775).
3) Succinate semialdehyde => Succinate. Succinate semialdehyde + NAD+ + H2O <=> Succinate + NADH + H+ (R00713, EC 1.2.1.16). Catalysed by succinate-semialdehyde dehydrogenase / glutarate-semialdehyde dehydrogenase: gabD2 (DRB96_24150). Alternatively: Succinate semialdehyde + NADP+ + H2O <=> Succinate + NADPH + H+ (R00714, EC 1.2.1.16, 1.2.1.79). Catalysed by succinate-semialdehyde dehydrogenase / glutarate-semialdehyde dehydrogenase: gabD2.

Further reactions
  Acetyl-CoA <=> Acetoacetyl-CoA. 2 Acetyl-CoA <=> CoA + Acetoacetyl-CoA (R00238, EC 2.3.1.9). Catalysed by acetyl-CoA C-acetyltransferase: DRB96_22195.
  (S)-3-Hydroxy-3-methylglutaryl-CoA => Acetoacetate + Acetyl-CoA. (S)-3-Hydroxy-3-methylglutaryl-CoA <=> Acetyl-CoA + Acetoacetate (R01360, EC 4.1.3.4). Catalysed by hydroxymethylglutaryl-CoA lyase: DRB96_22075.
  Acetoacetate <=> Acetoacetyl-CoA. Succinyl-CoA + Acetoacetate <=> Succinate + Acetoacetyl-CoA (R00410, EC 2.8.3.5). Catalysed by 3-oxoacid CoA-transferase subunit A: DRB96_36910.
  Succinate <=> Fumarate. Quinone + Succinate <=> Hydroquinone + Fumarate (R02164, EC 1.3.5.1). Catalysed by succinate dehydrogenase iron-sulfur subunit: DRB96_02205.
  Pyruvate => Acetyl-CoA. Acetyl-CoA + Formate <=> CoA + Pyruvate (R00212, EC 2.3.1.54). Catalysed by formate C-acetyltransferase: pflB (DRB96_19795).
  Crotonoyl-CoA => Butanoyl-CoA. Butanoyl-CoA + NADP+ <=> Crotonoyl-CoA + NADPH + H+ (R09738, EC 1.3.1.86). Catalysed by crotonyl-CoA reductase: ccrA (DRB96_25090).
